One subsystem of candida_albicans (mohammadmirhakkak/Candida-albicans-microbiome-interaction), a genome-scale metabolic model of Candida albicans: 9 reactions and 12 genes.
The model file names no subsystems; reactions are grouped by the subsystem or pathway that their identifiers have in BiGG, VMH, KEGG or MetaCyc, so a group may be only a fragment of its pathway.

1. rxn07737
   H2O + 2,6-Dihydroxy-N-methylmyosmine -> 2,6-dihydroxypseudooxynicotine  (cytosol)

2. Nicotinamide-D-ribonucleotide amidohydrolase
   H2O + NMN <-> Nicotinate D-ribonucleotide + NH3  (cytosol)

3. nicotinate D-ribonucleoside ribohydrolase
   H2O + Nicotinate D-ribonucleoside -> D-ribose + nicotinate  (cytosol)
   Genes: CAALFM_C207430CA

4. Nicotinamide ribonucleotide phosphohydrolase
   H2O + NMN -> phosphate + nicotinamide ribose  (cytosol)
   Genes: PHO100 or CAALFM_C101400CA or ISN1 or SAC1 or CAALFM_C303860WA or CAALFM_C400880WA or CAALFM_C504360CA or CAALFM_C603040CA

5. N-Ribosylnicotinamide ribohydrolase
   H2O + nicotinamide ribose -> D-ribose + nicotinamide  (cytosol)
   Genes: CAALFM_C207430CA

6. rxn12015
   2 oxygen + 2 2,3,6-trihydroxypyridine -> 2 H2O2 + Blue pigment  (cytosol)

7. Deamino-NAD+:ammonia ligase (AMP-forming)
   NAD(+) + diphosphate + AMP -> ATP + deamido-NAD(+) + NH3  (cytosol)
   Genes: CAALFM_C201530CA

8. Deamino-NAD+ nucleotidohydrolase
   H2O + deamido-NAD(+) -> AMP + Nicotinate D-ribonucleotide  (cytosol)
   Genes: HAM1 or CAALFM_C602410WA

9. 4-methylaminobutanoate:oxygen oxidoreductase (formaldehyde-forming);; 4-methylaminobutanoate:oxygen oxidoreductase (demethylating)
   H2O + oxygen + 4-methylaminobutanoate <-> H2O2 + formaldehyde + gamma-aminobutyrate  (cytosol)

Genes: CAALFM_C207430CA, PHO100, CAALFM_C101400CA, ISN1, SAC1, CAALFM_C303860WA, CAALFM_C400880WA, CAALFM_C504360CA, CAALFM_C603040CA, HAM1, CAALFM_C602410WA, CAALFM_C201530CA

Subsystem: Nicotinate and nicotinamide metabolism